Pathway: Biosynthesis of nucleotide sugars - Actinobacteria bacterium
KEGG pathway abai01250
Organism: Actinobacteria bacterium (Prokaryotes > Bacteria > Actinomycetota > unclassified Actinomycetes)
Derived from the reference map by orthology, which does not show that the pathway is active here.
Only part of this genome's gene assignments is listed here.
Class: Pathway map

UDP-MurNAc biosynthesis, Fru-6P => UDP-MurNAc (module M00995, complete in this genome):
Step 1: D-Fructose 6-phosphate => D-Glucosamine 6-phosphate. L-Glutamine + D-Fructose 6-phosphate <=> L-Glutamate + D-Glucosamine 6-phosphate (R00768, EC 2.6.1.16). Catalysed by glutamine---fructose-6-phosphate transaminase (isomerizing): IMCC26256_112067.
Step 2: D-Glucosamine 6-phosphate => alpha-D-Glucosamine 1-phosphate. alpha-D-Glucosamine 1-phosphate <=> D-Glucosamine 6-phosphate (R02060, EC 5.4.2.10). Catalysed by phosphoglucosamine mutase: IMCC26256_112068.
Step 3: alpha-D-Glucosamine 1-phosphate => N-Acetyl-alpha-D-glucosamine 1-phosphate. Acetyl-CoA + alpha-D-Glucosamine 1-phosphate <=> CoA + N-Acetyl-alpha-D-glucosamine 1-phosphate (R05332, EC 2.3.1.157). Catalysed by bifunctional UDP-N-acetylglucosamine pyrophosphorylase / glucosamine-1-phosphate N-acetyltransferase: IMCC26256_11388.
Step 4: N-Acetyl-alpha-D-glucosamine 1-phosphate => UDP-N-acetyl-alpha-D-glucosamine. UTP + N-Acetyl-alpha-D-glucosamine 1-phosphate <=> Diphosphate + UDP-N-acetyl-alpha-D-glucosamine (R00416, EC 2.7.7.23). Catalysed by bifunctional UDP-N-acetylglucosamine pyrophosphorylase / glucosamine-1-phosphate N-acetyltransferase: IMCC26256_11388.
Step 5: UDP-N-acetyl-alpha-D-glucosamine => UDP-N-acetyl-3-(1-carboxyvinyl)-D-glucosamine. Phosphoenolpyruvate + UDP-N-acetyl-alpha-D-glucosamine <=> UDP-N-acetyl-3-(1-carboxyvinyl)-D-glucosamine + Orthophosphate (R00660, EC 2.5.1.7). Catalysed by UDP-N-acetylglucosamine 1-carboxyvinyltransferase: IMCC26256_111666.
Step 6: UDP-N-acetyl-3-(1-carboxyvinyl)-D-glucosamine => UDP-N-acetylmuramate. UDP-N-acetylmuramate + NAD+ <=> UDP-N-acetyl-3-(1-carboxyvinyl)-D-glucosamine + NADH + H+ (R03191, EC 1.3.1.98). Catalysed by UDP-N-acetylmuramate dehydrogenase: IMCC26256_11953. Alternatively: UDP-N-acetylmuramate + NADP+ <=> UDP-N-acetyl-3-(1-carboxyvinyl)-D-glucosamine + NADPH + H+ (R03192, EC 1.3.1.98). Catalysed by UDP-N-acetylmuramate dehydrogenase: IMCC26256_11953.

dTDP-L-Rha biosynthesis, Glc-1P => dTDP-L-Rha (module M00793, complete in this genome):
Step 1: D-Glucose 1-phosphate => dTDP-glucose. dTTP + D-Glucose 1-phosphate <=> Diphosphate + dTDP-glucose (R02328, EC 2.7.7.24). Catalysed by glucose-1-phosphate thymidylyltransferase: IMCC26256_111937.
Step 2: dTDP-glucose => dTDP-4-oxo-6-deoxy-D-glucose. dTDP-glucose <=> dTDP-4-oxo-6-deoxy-D-glucose + H2O (R06513, EC 4.2.1.46). Catalysed by dTDP-glucose 4,6-dehydratase: IMCC26256_111652, IMCC26256_111939.
Step 3: dTDP-4-oxo-6-deoxy-D-glucose <=> dTDP-4-dehydro-beta-L-rhamnose (R06514, EC 5.1.3.13). Catalysed by dTDP-4-dehydrorhamnose 3,5-epimerase: IMCC26256_111938.
Step 4: dTDP-4-dehydro-beta-L-rhamnose => dTDP-L-rhamnose. dTDP-L-rhamnose + NADP+ <=> dTDP-4-dehydro-beta-L-rhamnose + NADPH + H+ (R02777, EC 1.1.1.133). Catalysed by dTDP-4-dehydrorhamnose reductase: IMCC26256_111940.

GDP-Man biosynthesis, Fru-6P => GDP-Man (module M01000, complete in this genome):
Step 1: D-Fructose 6-phosphate <=> D-Mannose 6-phosphate. D-Mannose 6-phosphate <=> D-Fructose 6-phosphate (R00772, EC 5.3.1.8). Catalysed by glucose/mannose-6-phosphate isomerase: IMCC26256_111635.
Step 2: D-Mannose 6-phosphate <=> D-Mannose 1-phosphate (R01818, EC 5.4.2.8). Catalysed by phosphomannomutase: IMCC26256_111637.
Step 3: D-Mannose 1-phosphate => GDP-mannose. GTP + D-Mannose 1-phosphate <=> Diphosphate + GDP-mannose (R00885, EC 2.7.7.13). Catalysed by mannose-1-phosphate guanylyltransferase: IMCC26256_111649.

GDP-D-Rha biosynthesis, GDP-Man => GDP-D-Rha (module M01018, complete in this genome):
Step 1: GDP-mannose => GDP-4-dehydro-6-deoxy-D-mannose. GDP-mannose <=> GDP-4-dehydro-6-deoxy-D-mannose + H2O (R00888, EC 4.2.1.47). Catalysed by GDPmannose 4,6-dehydratase: IMCC26256_11144.
Step 2: GDP-4-dehydro-6-deoxy-D-mannose => GDP-6-deoxy-D-mannose. GDP-6-deoxy-D-mannose + NAD+ <=> GDP-4-dehydro-6-deoxy-D-mannose + NADH + H+ (R03397, EC 1.1.1.281). Catalysed by GDP-4-dehydro-6-deoxy-D-mannose reductase: IMCC26256_111953. Alternatively: GDP-6-deoxy-D-mannose + NADP+ <=> GDP-4-dehydro-6-deoxy-D-mannose + NADPH + H+ (R03399, EC 1.1.1.281). Catalysed by GDP-4-dehydro-6-deoxy-D-mannose reductase: IMCC26256_111953.

UDP-Gal biosynthesis, Gal => UDP-Gal (module M00554, complete in this genome):
Step 1: alpha-D-Galactose => alpha-D-Galactose 1-phosphate. ATP + alpha-D-Galactose <=> ADP + alpha-D-Galactose 1-phosphate (R01092, EC 2.7.1.6). Catalysed by galactokinase: IMCC26256_11750.
Step 2: alpha-D-Galactose 1-phosphate => UDP-alpha-D-galactose. UDP-glucose + alpha-D-Galactose 1-phosphate <=> D-Glucose 1-phosphate + UDP-alpha-D-galactose (R00955, EC 2.7.7.12). Catalysed by UDPglucose--hexose-1-phosphate uridylyltransferase: IMCC26256_11751.

UDP-Glc biosynthesis, Glc => UDP-Glc (module M00549, partly present):
Step 1: alpha-D-Glucose => alpha-D-Glucose 6-phosphate. ATP + alpha-D-Glucose <=> ADP + alpha-D-Glucose 6-phosphate (R01786, EC 2.7.1.2). Catalysed by glucokinase: IMCC26256_11909.
Step 2: alpha-D-Glucose 6-phosphate => D-Glucose 1-phosphate. Reaction R00959.
Step 3: D-Glucose 1-phosphate => UDP-glucose. UTP + D-Glucose 1-phosphate <=> Diphosphate + UDP-glucose (R00289, EC 2.7.7.9). Catalysed by UTP--glucose-1-phosphate uridylyltransferase: IMCC26256_11313.

Further reactions:
* UDP-N-acetyl-alpha-D-glucosamine => UDP-N-acetyl-2-amino-2-deoxy-D-glucuronate. UDP-N-acetyl-alpha-D-glucosamine + 2 NAD+ + H2O <=> UDP-N-acetyl-2-amino-2-deoxy-D-glucuronate + 2 NADH + 2 H+ (R00421, EC 1.1.1.136). Catalysed by UDP-N-acetyl-D-glucosamine dehydrogenase: IMCC26256_112091.
* UDP-glucose => UDP-glucuronate. UDP-glucose + H2O + 2 NAD+ <=> UDP-glucuronate + 2 NADH + 2 H+ (R00286, EC 1.1.1.22). Catalysed by UDPglucose 6-dehydrogenase: IMCC26256_111653.
* UDP-glucose <=> UDP-alpha-D-galactose (R00291, EC 5.1.3.2). Catalysed by UDP-glucose 4-epimerase: IMCC26256_111526, IMCC26256_11406.
* alpha-D-Glucose 6-phosphate <=> D-Fructose 6-phosphate (R13199, EC 5.3.1.9). Catalysed by glucose-6-phosphate isomerase: IMCC26256_1186; glucose/mannose-6-phosphate isomerase: IMCC26256_111635.

Modules complete in this genome:
* UDP-Gal biosynthesis, Gal => UDP-Gal (M00554)
* dTDP-L-Rha biosynthesis, Glc-1P => dTDP-L-Rha (M00793)
* UDP-GlcNAc biosynthesis, prokaryotes, Fru-6P => UDP-GlcNAc (M00909)
* UDP-MurNAc biosynthesis, Fru-6P => UDP-MurNAc (M00995)
* GDP-Man biosynthesis, Fru-6P => GDP-Man (M01000)
* GDP-D-Rha biosynthesis, GDP-Man => GDP-D-Rha (M01018)
